Pentose and glucuronate interconversions in Enterococcus faecalis TX0855
Subsystem of AGORA2 Enterococcus faecalis TX0855, a genome-scale metabolic model of Enterococcus faecalis TX0855, version 2.01. It holds 15 reactions and 22 genes.

- D-ribulose 5-phosphate(2-) ⇌ D-Arabinose 5-phosphate in the cytosol. arabinose-5-phosphate isomerase (EC 5.3.1.13), encoded by HMPREF9514_RS08370. MetaNetX MNXR300.
- D-Arabinonate ⇌ 2-Dehydro-3-deoxy-D-xylonate + H2O in the cytosol. D-Arabinonate hydro-lyase, encoded by WP_002361446.1.
- L-arabinitol + NADP+ ⇌ L-arabinose + H+ + NADPH in the cytosol. L-arabinitol:NADP oxidoreductase (EC 1.1.1.21), encoded by HMPREF9514_RS09400 or HMPREF9514_RS15950. MetaNetX MNXR757.
- L-arabinose ⇌ L-Ribulose in the cytosol. L-arabinose isomerase (EC 5.3.1.4), encoded by HMPREF9514_RS05590 or WP_002359619.1. MetaNetX MNXR5440.
- 2-Deoxy-D-gluconate + NAD+ ⇌ 3-Dehydro-2-deoxy-D-gluconate + H+ + NADH in the cytosol. 2-deoxy-D-gluconate 3-dehydrogenase, encoded by HMPREF9514_RS08375.
- D-gluconate + NAD+ ⇌ 5-Dehydro-D-gluconate + H+ + NADH in the cytosol. D-Gluconate:NAD+ 5-oxidoreductase, encoded by WP_002355302.1.
- ATP + D-Galacturonate ⇌ ADP + D-Galacturonate 1-phosphate in the cytosol. ATP:D-galacturonate 1-phosphotransferase, encoded by WP_002355702.1.
- D-Mannonate → 2-Dehydro-3-deoxy-D-gluconate + H2O in the cytosol. D-mannonate hydrolyase (EC 4.2.1.8), encoded by WP_002388613.1 or HMPREF9514_RS15090. MetaNetX MNXR3617.
- 2-Dehydro-3-deoxy-D-gluconate + ATP → 2-Dehydro-3-deoxy-D-gluconate 6-phosphate + ADP + H+ in the cytosol. 2-dehydro-3-deoxygluconokinase (EC 2.7.1.178, 2.7.1.45), encoded by HMPREF9514_RS08365 or HMPREF9514_RS06435.
- 2-Dehydro-3-deoxy-D-gluconate + NAD+ ⇌ 2,5-Diketo-3-deoxy-D-gluconate + H+ + NADH in the cytosol. 2-deoxy-D-gluconate 3-dehydrogenase, encoded by HMPREF9514_RS08375.
- L-Ribulose 5-phosphate ⇌ L-Xylulose 5-phosphate in the cytosol. L-ribulose-5-phosphate 3-epimerase (EC 5.1.3.22, 5.-.-.-), encoded by 749511.3.1885_38.peg or 749511.3.2194_38.peg. MetaNetX MNXR5347.
- L-Ribulose 5-phosphate ⇌ D-xylulose 5-phosphate(2-) in the cytosol. L-ribulose-phosphate 4-epimerase (EC 5.1.3.4), encoded by HMPREF9514_RS15920. MetaNetX MNXR4588.
- ATP + L-xylulose ⇌ ADP + H+ + L-Xylulose 1-phosphate in the cytosol. Rhamnulokinase (EC 2.7.1.5), encoded by HMPREF9514_RS08405 or WP_002363001.1. MetaNetX MNXR73818.
- UDPglucose ⇌ H2O + UDP-4-dehydro-6-deoxy-D-glucose in the cytosol. UDP-glucose 4,6-hydro-lyase (UDP-4-dehydro-6-deoxy-D-glucose-forming), encoded by WP_002388613.1 or HMPREF9514_RS15090.
- aldehydo-D-xylose ⇌ D-xylulose in the cytosol. xylose isomerase (EC 5.3.1.5), encoded by (HMPREF9514_RS04055 or WP_002425670.1) or (WP_002357685.1 or HMPREF9514_RS13540). MetaNetX MNXR93714.